modelKMX_hLF (edkerk/pcSecYeastSpecies): genome-scale metabolic model of an organism or community that the file does not name
File modelKMX_hLF.mat in the GitHub repository edkerk/pcSecYeastSpecies.

The model has 49510 reactions, 28923 metabolites and 996 genes. Metabolites by compartment: cytoplasm 17611, endoplasmic reticulum 6979, Golgi 2155, mitochondrion 767, nucleus 583, cell envelope 276, extracellular 204, endoplasmic reticulum membrane 100, unstated 74, mitochondrial membrane 53, peroxisome 49, vacuole 30, vacuolar membrane 22, Golgi membrane 11, lipid particle 9.
The model file names no subsystems; reactions are grouped by the subsystem or pathway that their identifiers have in BiGG, VMH, KEGG or MetaCyc, so a group may be only a fragment of its pathway.

Subsystems (reactions, genes):
- Transport: 21476, 269
- Reactions with no subsystem: 17128, 738
- Exchange and demand reactions: 10906, 0

Biomass reaction biomass pseudoreaction: 10 ATP [cytoplasm] + 1e-06 coenzyme A [cytoplasm] + 10 H2O [cytoplasm] + 1e-06 NAD [cytoplasm] + 1e-06 NADP(+) [cytoplasm] + 1e-06 glutathione [cytoplasm] + 1e-06 THF [cytoplasm] + 1e-06 FAD [cytoplasm] + 0.02 sulphate [cytoplasm] + 1e-06 3,5-cyclic AMP [cytoplasm] + 1e-06 TTP [cytoplasm] + 0.00099 riboflavin [cytoplasm] + 1e-06 ferroheme b [mitochondrion] + 0.152999 protein [cytoplasm] + 0.407 carbohydrate [cytoplasm] + 0.02949 lipid [cytoplasm] + 0.063 RNA [cytoplasm] + 0.039568 DNA [cytoplasm] => 10 ADP [cytoplasm] + 10 phosphate [cytoplasm] + biomass [extracellular]